Gut microbiome atlas model msp_1205: Primary bile acid biosynthesis
Organism: Comamonas kerstersii (metagenomic species pangenome msp_1205)
8 reactions.
The model file names no subsystems; reactions are grouped by the subsystem or pathway that their identifiers have in BiGG, VMH, KEGG or MetaCyc, so a group may be only a fragment of its pathway.

1. Taurocholate amidohydrolase, EC 3.5.1.24
   H2O + Taurocholate <=> Taurine + Cholate  (cytosol)

2. chenodeoxycholoyltaurine amidohydrolase, EC 3.5.1.24, 3.5.1.74
   H2O + Taurochenodeoxycholate <=> Taurine + Chenodiol  (cytosol)

3. Glycochenodeoxycholate amidohydrolase, EC 3.5.1.24
   H2O + Glycochenodeoxycholate <=> Glycine + Chenodiol  (cytosol)

4. Glycocholate amidohydrolase, EC 3.5.1.24
   H2O + Glycocholate <=> Glycine + Cholate  (cytosol)

5. rxn03286, EC 4.2.1.-
   H2O + 3alpha,7alpha-Dihydroxy-5beta-cholest-24-enoyl-CoA <=> 3alpha,7alpha,24-Trihydroxy-5beta-cholestanoyl-CoA  (cytosol)

6. rxn03287, EC 1.1.1.-
   NADH + H+ + 3alpha,7alpha-Dihydroxy-5beta-24-oxocholestanoyl-CoA => NAD + 3alpha,7alpha,24-Trihydroxy-5beta-cholestanoyl-CoA  (cytosol)

7. rxn03289, EC 1.1.1.-
   NADH + H+ + 3alpha,7alpha,12alpha-Trihydroxy-5beta-24-oxocholestanoyl-CoA => NAD + 3alpha,7alpha,12alpha,24-Tetrahydroxy-5beta-cholestanoyl-CoA  (cytosol)

8. (24R,25R)-3alpha,7alpha,12alpha,24-tetrahydroxy-5beta-cholestanoyl-, EC 4.2.1.107, 4.2.1.-
   3alpha,7alpha,12alpha,24-Tetrahydroxy-5beta-cholestanoyl-CoA <=> H2O + 3alpha,7alpha,12alpha-Trihydroxy-5beta-cholest-24-enoyl-CoA  (cytosol)